One subsystem of carveme_model (C-CoMP-STC/GEM-mit1002), a genome-scale metabolic model of an organism or community that the file does not name: 3 reactions and 3 genes.
The model file names no subsystems; reactions are grouped by the subsystem or pathway that their identifiers have in BiGG, VMH, KEGG or MetaCyc, so a group may be only a fragment of its pathway.

1. Phosphoglycerate dehydrogenase, EC 1.1.1.95
   3-Phospho-D-glycerate + NAD+ → 3-Phosphohydroxypyruvate + H+ + NADH  (cytosol)
   Genes: anvio_prot_seqs_2890
   Rhea 12641, 12642; KEGG R01513; MetaNetX MNXR102527

2. Phosphoserine phosphatase (L-serine), EC 3.1.3.3
   H2O + O-Phospho-L-serine → Phosphate + L-Serine  (cytosol)
   Genes: anvio_prot_seqs_2618
   Rhea 21208, 21209; KEGG R00582; MetaNetX MNXR103260

3. L-threonine dehydrogenase, EC 1.1.1.103
   NAD+ + L-Threonine → L-2-Amino-3-oxobutanoate + H+ + NADH  (cytosol)
   Genes: anvio_prot_seqs_60
   Rhea 13161, 13162; KEGG R01465; MetaNetX MNXR103402

Genes: anvio_prot_seqs_2890, anvio_prot_seqs_2618, anvio_prot_seqs_60

Subsystem: Glycine and Serine Metabolism